Nogales2008 - Genome-scale metabolic network of Pseudomonas putida (iJN746) (ankueken/network_reduction_by_balanced_complexes): Threonine and Lysine Metabolism
Organism: Pseudomonas putida KT2440
20 reactions and 11 genes.
The model file names no subsystems; reactions are grouped by the subsystem or pathway that their identifiers have in BiGG, VMH, KEGG or MetaCyc, so a group may be only a fragment of its pathway.

1. diaminopimelate decarboxylase, EC 4.1.1.20
   meso-2,6-Diaminoheptanedioate + H+ → CO2 + L-Lysine  (cytosol)
   Genes: PP_5227 or PP_2077

2. lysine decarboxylase, EC 4.1.1.18
   H+ + L-Lysine → 1,5-Diaminopentane + CO2  (cytosol)

3. lysine decarboxylase, EC 4.1.1.18
   1,5-Diaminopentane + CO2 → H+ + L-Lysine  (cytosol)

4. diaminopimelate decarboxylase, EC 4.1.1.20
   CO2 + L-Lysine → meso-2,6-Diaminoheptanedioate + H+  (cytosol)
   Genes: PP_5227 or PP_2077

5. diaminopimelate epimerase, EC 5.1.1.7
   meso-2,6-Diaminoheptanedioate → LL-2,6-Diaminoheptanedioate  (cytosol)
   Genes: PP_3790 or PP_5228

6. diaminopimelate epimerase, EC 5.1.1.7
   LL-2,6-Diaminoheptanedioate → meso-2,6-Diaminoheptanedioate  (cytosol)
   Genes: PP_3790 or PP_5228

7. succinyl-diaminopimelate desuccinylase, EC 3.5.1.18
   LL-2,6-Diaminoheptanedioate + Succinate → H2O + N-Succinyl-LL-2,6-diaminoheptanedioate  (cytosol)
   Genes: PP_1525

8. succinyl-diaminopimelate desuccinylase, EC 3.5.1.18
   H2O + N-Succinyl-LL-2,6-diaminoheptanedioate → LL-2,6-Diaminoheptanedioate + Succinate  (cytosol)
   Genes: PP_1525

9. succinyldiaminopimelate transaminase, EC 2.6.1.17
   2-Oxoglutarate + N-Succinyl-LL-2,6-diaminoheptanedioate → L-Glutamate + N-Succinyl-2-L-amino-6-oxoheptanedioate  (cytosol)
   Genes: PP_1588

10. succinyldiaminopimelate transaminase, EC 2.6.1.17
   L-Glutamate + N-Succinyl-2-L-amino-6-oxoheptanedioate → 2-Oxoglutarate + N-Succinyl-LL-2,6-diaminoheptanedioate  (cytosol)
   Genes: PP_1588

11. tetrahydrodipicolinate succinylase, EC 2.3.1.117
   CoA + N-Succinyl-2-L-amino-6-oxoheptanedioate → H2O + Succinyl-CoA + 2,3,4,5-Tetrahydrodipicolinate  (cytosol)
   Genes: PP_1530

12. tetrahydrodipicolinate succinylase, EC 2.3.1.117
   H2O + Succinyl-CoA + 2,3,4,5-Tetrahydrodipicolinate → CoA + N-Succinyl-2-L-amino-6-oxoheptanedioate  (cytosol)
   Genes: PP_1530

13. dihydrodipicolinate reductase (NADPH), EC 1.3.1.26
   NADP+ + 2,3,4,5-Tetrahydrodipicolinate → 2,3-Dihydrodipicolinate + H+ + NADPH  (cytosol)
   Genes: PP_4725

14. dihydrodipicolinate reductase (NADPH), EC 1.3.1.26
   2,3-Dihydrodipicolinate + H+ + NADPH → NADP+ + 2,3,4,5-Tetrahydrodipicolinate  (cytosol)
   Genes: PP_4725

15. dihydrodipicolinate synthase
   2,3-Dihydrodipicolinate + 2 H2O + H+ → L-Aspartate 4-semialdehyde + Pyruvate  (cytosol)
   Genes: PP_1237

16. dihydrodipicolinate synthase
   L-Aspartate 4-semialdehyde + Pyruvate → 2,3-Dihydrodipicolinate + 2 H2O + H+  (cytosol)
   Genes: PP_1237

17. homoserine kinase, EC 2.7.1.39
   ATP + L-Homoserine → ADP + H+ + O-Phospho-L-homoserine  (cytosol)
   Genes: PP_0121

18. threonine synthase, EC 4.2.3.1
   H2O + O-Phospho-L-homoserine → Phosphate + L-Threonine  (cytosol)
   Genes: PP_1471

19. threonine synthase, EC 4.2.3.1
   Phosphate + L-Threonine → H2O + O-Phospho-L-homoserine  (cytosol)
   Genes: PP_1471

20. homoserine kinase, EC 2.7.1.39
   ADP + H+ + O-Phospho-L-homoserine → ATP + L-Homoserine  (cytosol)
   Genes: PP_0121

Genes: PP_5227, PP_2077, PP_3790, PP_5228, PP_4725, PP_1237, PP_0121, PP_1525, PP_1588, PP_1530, PP_1471